Path2Models BMID000000141578: Arachidonic acid metabolism
Organism: Anaeromyxobacter dehalogenans (strain 2CP-C)
2 reactions and 3 genes.
The model assigns no subsystems; reactions are grouped by the KEGG pathway of their KEGG reaction, so a group may be only a fragment of its pathway. Arrows are two-way because the pipeline did not curate directions.

1. (5-Glutamyl)-peptide:amino-acid 5-glutamyltransferase (MNXR59551_i), EC 2.3.2.2
   H(+) + an L-amino acid + leukotriene C4 <=> 5-L-glutamyl amino acid + leukotriene D4  (intracellular)
   Genes: Adeh_3957 or MetaCyc_GI2Z_4015_MONOMER

2. R05055 (MNXR3343_i), EC 2.3.2.-, 2.3.2.2, 3.4.13.19, 3.4.14.6
   H2O + leukotriene D4 <=> leukotriene E4(1-) + glycine  (intracellular)
   Genes: MetaCyc_GI2Z_3870_MONOMER